beta-Lactam resistance - Ruegeria sp. TM1040
KEGG pathway sit01501
Organism: Ruegeria sp. TM1040 (Prokaryotes > Bacteria > Alphaproteobacteria > Ruegeria)
Projected from a reference pathway through KEGG orthologs, so not all of it need apply to this organism.
Class: Human Diseases > Drug resistance: antimicrobial

Interactions and regulation (reference wiring, genes placed by orthology)
TM1040_0905 [nagZ] indirectly inhibits TM1040_2422 [blaI].
TM1040_0047 [ompU] activates beta-Lactam antibiotics.
beta-Lactam antibiotics inhibits TM1040_0867 [mrcA], TM1040_0470 [mrdA], TM1040_2017 [ftsI] and the complex of TM1040_3421 [acrA] + TM1040_1991 [tolC].
TM1040_0211 [oxa] inhibits beta-Lactam antibiotics.

Genes
TM1040_0047: hypothetical protein [K08720]
TM1040_0905: Beta-N-acetylhexosaminidase [K01207; EC 3.2.1.52]
TM1040_2422: transcriptional repressor, CopY family [K02171]
TM1040_3421: secretion protein HlyD [K03585]
TM1040_1991: Type I secretion outer membrane protein TolC [K12340]
TM1040_0867: Penicillin-binding protein 1A [K05366; EC 2.4.99.28, 3.4.16.4]
TM1040_0470: peptidoglycan glycosyltransferase [K05515; EC 3.4.16.4]
TM1040_2017: Peptidoglycan glycosyltransferase [K03587; EC 3.4.16.4]
TM1040_0211: Beta-lactamase [K17838; EC 3.5.2.6]
